One subsystem of Mada85 (Talon-Jost/SynCom), a genome-scale metabolic model of an organism or community that the file does not name: 25 reactions and 11 genes.

reaction | equation | compartment | EC | gene rule | PMID
D-Glucose-6-phosphate phosphohydrolase | H2O + D-glucose-6-phosphate -> Phosphate + D-Glucose | cytosol | 3.1.3.58, 3.1.3.9 | - | -
(S)-malate:NAD+ oxidoreductase | NAD + L-Malate <-> H+ + NADH + Oxaloacetate | cytosol | 1.1.1.37 | gnl_DSMZ_unitig_0_quiver_consensus_2477618_2478604 | -
GTP:oxaloacetate carboxy-lyase (adding GTP;phosphoenolpyruvate-forming) | Oxaloacetate + GTP -> CO2 + Phosphoenolpyruvate + GDP | cytosol | 4.1.1.32 | gnl_DSMZ_unitig_0_quiver_consensus_2852178_2853947 | -
2-phospho-D-glycerate hydro-lyase (phosphoenolpyruvate-forming) | 2-Phospho-D-glycerate <-> H2O + Phosphoenolpyruvate | cytosol | 4.2.1.11 | gnl_DSMZ_unitig_0_quiver_consensus_2580372_2579101 | -
ITP:oxaloacetate carboxy-lyase (adding ITP; phosphoenolpyruvate-forming) | Oxaloacetate + ITP -> CO2 + Phosphoenolpyruvate + IDP | cytosol | 4.1.1.32 | gnl_DSMZ_unitig_0_quiver_consensus_2852178_2853947 | -
Pyruvate:carbon-dioxide ligase (ADP-forming) | Pyruvate + ATP + H2CO3 -> Phosphate + H+ + ADP + Oxaloacetate | cytosol | 6.4.1.1 | gnl_DSMZ_unitig_0_quiver_consensus_1970391_1973759 | -
D-Fructose-1,6-bisphosphate 1-phosphohydrolase | H2O + D-fructose-1,6-bisphosphate -> Phosphate + D-fructose-6-phosphate | cytosol | 3.1.3.11 | gnl_DSMZ_unitig_0_quiver_consensus_603768_602806 | -
D-glucose-6-phosphate aldose-ketose-isomerase | D-glucose-6-phosphate <-> D-fructose-6-phosphate | cytosol | 5.3.1.9 | - | -
beta-D-Glucose 6-phosphate ketol-isomerase | beta-D-Glucose 6-phosphate <-> D-fructose-6-phosphate | cytosol | 5.3.1.9 | - | -
D-fructose-1,6-bisphosphate D-glyceraldehyde-3-phosphate-lyase (glycerone-phosphate-forming) | D-fructose-1,6-bisphosphate <-> Glycerone-phosphate + Glyceraldehyde3-phosphate | cytosol | 4.1.2.13, 4.1.2.7 | gnl_DSMZ_unitig_0_quiver_consensus_216934_217911 | -
D-glyceraldehyde-3-phosphate aldose-ketose-isomerase | Glyceraldehyde3-phosphate <-> Glycerone-phosphate | cytosol | 5.3.1.1 | gnl_DSMZ_unitig_0_quiver_consensus_1727496_1726726 | -
Sedoheptulose 1,7-bisphosphate D-glyceraldehyde-3-phosphate-lyase | Sedoheptulose 1,7-bisphosphate <-> Glycerone-phosphate + D-Erythrose4-phosphate | cytosol | 4.1.2.13, 4.1.2.7 | gnl_DSMZ_unitig_0_quiver_consensus_216934_217911 | -
D-Fructose 1-phosphate D-glyceraldehyde-3-phosphate-lyase | D-fructose-1-phosphate <-> Glycerone-phosphate + D-Glyceraldehyde | cytosol | 4.1.2.13, 4.1.2.7 | gnl_DSMZ_unitig_0_quiver_consensus_216934_217911 | -
beta-D-fructose-1,6-bisphosphate D-glyceraldehyde-3-phosphate-lyase (glycerone-phosphate-forming) | 1,6-di-O-phosphonato-beta-D-fructofuranose <-> Glycerone-phosphate + Glyceraldehyde3-phosphate | cytosol | 4.1.2.13, 4.1.2.7 | gnl_DSMZ_unitig_0_quiver_consensus_216934_217911 | -
D-Glyceraldehyde-3-phosphate:NAD+ oxidoreductase(phosphorylating) | Phosphate + NAD + Glyceraldehyde3-phosphate <-> H+ + NADH + 1,3-Bisphospho-D-glycerate | cytosol | 1.2.1.12 | gnl_DSMZ_unitig_0_quiver_consensus_1729758_1728790 or gnl_DSMZ_unitig_0_quiver_consensus_3072905_3071508 | -
ATP:3-phospho-D-glycerate 1-phosphotransferase | ATP + 3-Phosphoglycerate <-> ADP + 1,3-Bisphospho-D-glycerate | cytosol | 2.7.2.3 | gnl_DSMZ_unitig_0_quiver_consensus_1728688_1727522 | -
2,3-bisphospho-D-glycerate 2-phosphohydrolase | H2O + DPG -> Phosphate + 2 H+ + 3-Phosphoglycerate | cytosol | 5.4.2.11, 3.1.3.13 | gnl_DSMZ_unitig_0_quiver_consensus_308473_309195 | -
2-Phospho-D-glycerate 2,3-phosphomutase | 2-Phospho-D-glycerate <-> 3-Phosphoglycerate | cytosol | 5.4.2.11, 3.1.3.13 | gnl_DSMZ_unitig_0_quiver_consensus_308473_309195 | -
alpha-D-Glucose 6-phosphate ketol-isomerase | D-glucose-6-phosphate <-> beta-D-Glucose 6-phosphate | cytosol | 5.3.1.9 | - | -
D-Glucose-6-phosphate phosphohydrolase | H2O + beta-D-Glucose 6-phosphate -> Phosphate + beta-D-Glucose | cytosol | 3.1.3.58, 3.1.3.9 | - | -
3-Phospho-D-erythronate hydro-lyase | 3-Phospho-D-erythronate <-> H2O + Phosphoenol-4-deoxy-3-tetrulosonate | cytosol | 4.2.1.11 | gnl_DSMZ_unitig_0_quiver_consensus_2580372_2579101 | -
alpha-D-Glucose 6-phosphate phosphohydrolase | H2O + 6-O-phosphonato-alpha-D-glucopyranose -> Phosphate + ALPHA-D-GLUCOSE | cytosol | 3.1.3.58, 3.1.3.9 | - | -
alpha-D-Glucose 6-phosphate ketol-isomerase | 6-O-phosphonato-alpha-D-glucopyranose <-> 6-O-phosphonato-beta-D-fructofuranose | cytosol | 5.3.1.9 | - | -
beta-D-Fructose 1,6-bisphosphate 1-phosphohydrolase | H2O + 1,6-di-O-phosphonato-beta-D-fructofuranose -> Phosphate + 6-O-phosphonato-beta-D-fructofuranose | cytosol | 3.1.3.11 | gnl_DSMZ_unitig_0_quiver_consensus_603768_602806 | -
Fructose-bisphosphatase | H2O + 1,6-di-O-phosphonato-beta-D-fructofuranose -> Phosphate + D-fructose-6-phosphate | cytosol | 3.1.3.11 | gnl_DSMZ_unitig_0_quiver_consensus_603768_602806 | -

Genes: gnl_DSMZ_unitig_0_quiver_consensus_2477618_2478604, gnl_DSMZ_unitig_0_quiver_consensus_1970391_1973759, gnl_DSMZ_unitig_0_quiver_consensus_2852178_2853947, gnl_DSMZ_unitig_0_quiver_consensus_2580372_2579101, gnl_DSMZ_unitig_0_quiver_consensus_603768_602806, gnl_DSMZ_unitig_0_quiver_consensus_1727496_1726726, gnl_DSMZ_unitig_0_quiver_consensus_1729758_1728790, gnl_DSMZ_unitig_0_quiver_consensus_3072905_3071508, gnl_DSMZ_unitig_0_quiver_consensus_216934_217911, gnl_DSMZ_unitig_0_quiver_consensus_1728688_1727522, gnl_DSMZ_unitig_0_quiver_consensus_308473_309195

Subsystem: gluconeogenesis III